One subsystem of wasV1nowV2 (SystemsBioinformatics/cbmpy), a genome-scale metabolic model of Escherichia coli str. K-12 substr. MG1655: 18 reactions and 29 genes.
The model file names no subsystems; reactions are grouped by the subsystem or pathway that their identifiers have in BiGG, VMH, KEGG or MetaCyc, so a group may be only a fragment of its pathway.

reaction | equation | compartment | EC | gene rule | PMID
enolase | D-Glycerate 2-phosphate ⇌ H2O + Phosphoenolpyruvate | cytosol | 4.2.1.11 | eno | -
pyruvate kinase | ADP + H+ + Phosphoenolpyruvate → ATP + Pyruvate | cytosol | 2.7.1.40 | pykA or pykF | -
pyruvate dehydrogenase | CoA + NAD+ + Pyruvate → Acetyl-CoA + CO2 + NADH | cytosol | 1.2.1, 1.2.1.51, 1.2.4.1 | aceE and lpd and aceF | -
phosphoenolpyruvate synthase | ATP + H2O + Pyruvate → AMP + 2 H+ + Phosphoenolpyruvate + Phosphate | cytosol | 2.7.9.2 | ppsA | -
phosphoglycerate mutase | D-Glycerate 2-phosphate ⇌ 3-Phospho-D-glycerate | cytosol | 5.4.2.1, 5.4.2.11, 5.4.2.12 | gpmA or ytjC or gpmM | -
phosphoglycerate kinase | 3-Phospho-D-glycerate + ATP ⇌ 3-Phospho-D-glyceroyl phosphate + ADP | cytosol | 2.7.2.3 | pgk | -
glyceraldehyde-3-phosphate dehydrogenase | Glyceraldehyde 3-phosphate + NAD+ + Phosphate ⇌ 3-Phospho-D-glyceroyl phosphate + H+ + NADH | cytosol | 1.2.1.12, 1.2.1.59 | (gapC and gapC) or gapA | -
glycogen phosphorylase | Glycogen + Phosphate → D-Glucose 1-phosphate | cytosol | - | glgP or malP | -
glucose-1-phosphate adenylyltransferase | ATP + D-Glucose 1-phosphate + H+ → ADPglucose + Diphosphate | cytosol | 2.7.7.27 | glgC | -
glycogen synthase (ADPGlc) | ADPglucose → ADP + Glycogen + H+ | cytosol | 2.4.1.21 | glgA | -
Glucose-1-phosphatase | D-Glucose 1-phosphate + H2O → D-Glucose + Phosphate | cytosol | 3.1.3.10 | agp | -
hexokinase (D-glucose:ATP) | ATP + D-Glucose → ADP + D-Glucose 6-phosphate + H+ | cytosol | 2.7.1.1, 2.7.1.2 | glk | -
glucose-6-phosphate isomerase | D-Glucose 6-phosphate ⇌ D-Fructose 6-phosphate | cytosol | 5.3.1.9 | pgi | -
phosphofructokinase | ATP + D-Fructose 6-phosphate → ADP + D-Fructose 1,6-bisphosphate + H+ | cytosol | 2.7.1.11 | pfkA or pfkB | -
fructose-bisphosphatase | D-Fructose 1,6-bisphosphate + H2O → D-Fructose 6-phosphate + Phosphate | cytosol | 3.1.3.11 | fbp | -
fructose 6-phosphate aldolase | D-Fructose 6-phosphate ⇌ Dihydroxyacetone + Glyceraldehyde 3-phosphate | cytosol | 4.1.2 | fsaA or fsaB | -
triose-phosphate isomerase | Dihydroxyacetone phosphate ⇌ Glyceraldehyde 3-phosphate | cytosol | 5.3.1.1 | tpiA | -
fructose-bisphosphate aldolase | D-Fructose 1,6-bisphosphate ⇌ Dihydroxyacetone phosphate + Glyceraldehyde 3-phosphate | cytosol | 4.1.2.13 | ydjI or fbaB or fbaA | -

Genes: glgP, malP, aceE, lpd, aceF, tpiA, eno, pfkA, pfkB, glgC, gpmA, ytjC, gpmM, pgk, pgi, fsaA, fsaB, glk, gapC, gapA, pykA, pykF, ppsA, glgA, agp, fbp, ydjI, fbaB, fbaA

Subsystem: Glycolysis / Gluconeogenesis